Phenylalanine metabolism in Streptococcus pneumoniae MNZ14
Subsystem of AGORA2 Streptococcus pneumoniae MNZ14, a genome-scale metabolic model of Streptococcus pneumoniae MNZ14, version 2.01. It holds 11 reactions and 13 genes.

1. 3-deoxy-D-arabino-heptulosonate 7-phosphate synthetase (DDPA), EC 4.1.2.15
   D-Erythrose 4-phosphate + H2O + Phosphoenolpyruvate => 2-Dehydro-3-deoxy-D-arabino-heptonate 7-phosphate + phosphate  (cytosol)
   Genes: unknown gene and (SP4UMMC_RS0103910 or SP4UMMC_RS0103915) and unknown gene

2. 3-dehydroquinate synthase (DHQS), EC 4.2.3.4
   2-Dehydro-3-deoxy-D-arabino-heptonate 7-phosphate => 3-Dehydroquinate + phosphate  (cytosol)
   Genes: SP4UMMC_RS0108480

3. 3-dehydroquinate dehydratase, irreversible (DHQTi), EC 4.2.1.10
   3-Dehydroquinate => 3-Dehydroshikimate + H2O  (cytosol)
   Genes: SP4UMMC_RS0108470

4. shikimate dehydrogenase (SHK3Dr), EC 1.1.1.25
   3-Dehydroshikimate + H+ + NADPH <=> NADP+ + Shikimate  (cytosol)
   Genes: SP4UMMC_RS0108475

5. shikimate kinase (SHKK), EC 2.7.1.71
   ATP + Shikimate => ADP + H+ + Shikimate 5-phosphate  (cytosol)
   Genes: 1315308.3.1694_1.peg

6. 3-phosphoshikimate 1-carboxyvinyltransferase (PSCVT), EC 2.5.1.19
   Phosphoenolpyruvate + Shikimate 5-phosphate <=> 5-O-(1-Carboxyvinyl)-3-phosphoshikimate + phosphate  (cytosol)
   Genes: 1315308.3.1693.peg

7. chorismate synthase (CHORS), EC 4.2.3.5
   5-O-(1-Carboxyvinyl)-3-phosphoshikimate => chorismate + phosphate  (cytosol)
   Genes: 1315308.3.1690_9.peg

8. chorismate mutase (CHORM), EC 5.4.99.5
   chorismate => Prephenate  (cytosol)
   Genes: 1315308.3.2167_10.peg

9. L-arogenate:2-oxoglutarate aminotransferase (LARGNAT), EC 2.6.1.57
   L-Arogenate + Oxaloacetate <=> L-aspartate + Prephenate  (cytosol)
   Genes: 1315308.3.1371_21.peg or 1315308.3.1538_18.peg or 1315308.3.886_21.peg

10. prephenate dehydratase (PPNDH), EC 4.2.1.51
   H+ + Prephenate => CO2 + H2O + keto-phenylpyruvate  (cytosol)
   Genes: 1315308.3.1695_13.peg

11. Phenylalanine Transaminase (PHETA1), EC 2.6.1.1, 2.6.1.42, 2.6.1.5, 2.6.1.57, 2.6.1.58, 2.6.1.9
   2-Oxoglutarate + L-phenylalanine <=> L-glutamate + keto-phenylpyruvate  (cytosol)
   Genes: 1315308.3.1371_21.peg or 1315308.3.1538_18.peg or 1315308.3.886_21.peg